One subsystem of AGORA2 Staphylococcus aureus subsp aureus 21232, a genome-scale metabolic model of Staphylococcus aureus subsp aureus 21232, version 2.01: 11 reactions and 3 genes.

1. Cobinamide adenyltransferase, EC 2.5.1.17
   ATP + Cobinamide + H+ ⇌ Adenosyl cobinamide + triphosphate(5-)  (cytosol)
   MetaNetX MNXR81868

2. Adenosyl cobinamide kinase, EC 2.7.1.156
   Adenosyl cobinamide + ATP → Adenosyl cobinamide phosphate + ADP + H+  (cytosol)
   MetaNetX MNXR81559

3. Adenosyl cobinamide phosphate guanyltransferase, EC 2.7.1.156
   Adenosyl cobinamide phosphate + GTP + H+ → Adenosine-GDP-cobinamide + Diphosphate  (cytosol)
   MetaNetX MNXR356

4. Adenosylcobalamin 5-phosphate synthase, EC 3.1.3.73
   Adenosine-GDP-cobinamide + N1-(alpha-D-ribosyl)-5,6-dimethylbenzimidazole → Adenosylcobalamin + GMP + H+  (cytosol)
   MetaNetX MNXR81563

5. cob(I)alamin adenosyltransferase, EC 2.5.1.17
   ATP + Cob(I)alamin + H+ ⇌ Adenosylcobalamin + triphosphate(5-)  (cytosol)
   MetaNetX MNXR81874

6. Oxygen Independent coproporphyrinogen-III oxidase, EC 1.3.99.22
   2 S-Adenosyl-L-methionine + Coproporphyrinogen III → 2 CO2 + 2 5-Deoxyadenosine + 2 L-methionine + Protoporphyrinogen IX  (cytosol)
   MetaNetX MNXR1273

7. alpha-ribazole 5-phosphate phosphatase, EC 3.1.3.-
   N1-(5-Phospho-alpha-D-ribosyl)-5,6-dimethylbenzimidazole + H2O → phosphate + N1-(alpha-D-ribosyl)-5,6-dimethylbenzimidazole  (cytosol)
   MetaNetX MNXR4671

8. S adenosyl L methionine uroporphyrinogen III C methyltransferase
   S-Adenosyl-L-methionine + Uroporphyrinogen III ⇌ S-Adenosyl-L-homocysteine + H+ + Precorrin 1  (cytosol)
   Genes: SA21232_RS16830
   MetaNetX MNXR5475

9. S adenosyl L methionine precorrin 1 C methyltransferase
   S-Adenosyl-L-methionine + Precorrin 1 ⇌ S-Adenosyl-L-homocysteine + dihydrosirohydrochlorin  (cytosol)
   Genes: SA21232_RS16830
   MetaNetX MNXR6043

10. sirohydrochlorin dehydrogenase (NAD), EC 1.3.1.76, 2.1.1.107
   dihydrosirohydrochlorin + NAD+ → H+ + NADH + sirohydrochlorin  (cytosol)
   Genes: 904737.3.1654_1.peg or 904737.3.2539_2.peg
   MetaNetX MNXR69898

11. sirohydrochlorin ferrochelatase, EC 2.1.1.107, 1.3.1.76, 4.99.1.4
   Fe2+ + sirohydrochlorin → 3 H+ + Siroheme  (cytosol)
   MetaNetX MNXR69900

Genes: SA21232_RS16830, 904737.3.1654_1.peg, 904737.3.2539_2.peg

Subsystem: Vitamin B12 metabolism